A KEGG organism pathway
Organism: Methylovorus glucosotrophus (Prokaryotes > Bacteria > Betaproteobacteria > Methylovorus)
Projected from a reference pathway through KEGG orthologs, so not all of it need apply to this organism.

[Reaction sequence 1]
Step 1: ADP => dADP. dADP + Thioredoxin disulfide + H2O <=> Thioredoxin + ADP (R02017, EC 1.17.4.1). Catalysed by ribonucleoside-diphosphate reductase alpha chain: Msip34_1087, Msip34_2635; ribonucleoside-diphosphate reductase beta chain: Msip34_1088.
Step 2: dADP <=> dATP. ATP + dADP <=> ADP + dATP (R01137, EC 2.7.4.6). Catalysed by nucleoside-diphosphate kinase: Msip34_1720.
Step 3: New starting compound: GDP => dGDP. dGDP + Thioredoxin disulfide + H2O <=> GDP + Thioredoxin (R02019, EC 1.17.4.1). Catalysed by ribonucleoside-diphosphate reductase alpha chain: Msip34_1087, Msip34_2635; ribonucleoside-diphosphate reductase beta chain: Msip34_1088.
Step 4: dGDP <=> dGTP. ATP + dGDP <=> ADP + dGTP (R01857, EC 2.7.4.6). Catalysed by nucleoside-diphosphate kinase: Msip34_1720.
Step 5: New starting compound: CDP => dCDP. dCDP + Thioredoxin disulfide + H2O <=> Thioredoxin + CDP (R02024, EC 1.17.4.1). Catalysed by ribonucleoside-diphosphate reductase alpha chain: Msip34_1087, Msip34_2635; ribonucleoside-diphosphate reductase beta chain: Msip34_1088.
Step 6: dCDP <=> dCTP. ATP + dCDP <=> ADP + dCTP (R02326, EC 2.7.4.6). Catalysed by nucleoside-diphosphate kinase: Msip34_1720.
Step 7: New starting compound: UDP <=> dUDP. dUDP + Thioredoxin disulfide + H2O <=> Thioredoxin + UDP (R02018, EC 1.17.4.1). Catalysed by ribonucleoside-diphosphate reductase alpha chain: Msip34_1087, Msip34_2635; ribonucleoside-diphosphate reductase beta chain: Msip34_1088.
Step 8: dUDP <=> dUTP. ATP + dUDP <=> ADP + dUTP (R02331, EC 2.7.4.6). Catalysed by nucleoside-diphosphate kinase: Msip34_1720.

[Reaction sequence 2]
Step 1: UDP <=> dUDP. Reaction R02018 (Msip34_1087, Msip34_2635, Msip34_1088), as in step 7 of reaction sequence 1.
Step 2: dUDP <=> dUTP. Reaction R02331 (Msip34_1720), as in step 8 of reaction sequence 1.
Step 3: dUTP => dUMP. dUTP + H2O <=> dUMP + Diphosphate (R02100, EC 3.6.1.23). Catalysed by dUTP diphosphatase: Msip34_0336.
Step 4: dUMP => dTMP. dUMP + 5,10-Methylenetetrahydrofolate <=> Dihydrofolate + dTMP (R02101, EC 2.1.1.45). Catalysed by thymidylate synthase: Msip34_0877.
Step 5: dTMP => dTDP. ATP + dTMP <=> ADP + dTDP (R02094, EC 2.7.4.9). Catalysed by dTMP kinase: Msip34_1381.
Step 6: dTDP <=> dTTP. ATP + dTDP <=> ADP + dTTP (R02093, EC 2.7.4.6). Catalysed by nucleoside-diphosphate kinase: Msip34_1720.

[Reaction sequence 3]
Step 1: IMP => Xanthosine 5'-phosphate. IMP + NAD+ + H2O <=> Xanthosine 5'-phosphate + NADH + H+ (R01130, EC 1.1.1.205). Catalysed by IMP dehydrogenase: Msip34_1227.
Step 2: Xanthosine 5'-phosphate => GMP. ATP + Xanthosine 5'-phosphate + Ammonia <=> AMP + Diphosphate + GMP (R01230, EC 6.3.5.2). Catalysed by GMP synthase (glutamine-hydrolysing): Msip34_1226. Alternatively: ATP + Xanthosine 5'-phosphate + L-Glutamine + H2O <=> AMP + Diphosphate + GMP + L-Glutamate (R01231, EC 6.3.5.2). Catalysed by GMP synthase (glutamine-hydrolysing): Msip34_1226.
Step 3: GMP <=> GDP. ATP + GMP <=> ADP + GDP (R00332, EC 2.7.4.8). Catalysed by guanylate kinase: Msip34_0051.
Step 4: GDP <=> GTP. ATP + GDP <=> ADP + GTP (R00330, EC 2.7.4.6). Catalysed by nucleoside-diphosphate kinase: Msip34_1720.

[Reaction sequence 4]
Step 1: UMP <=> UDP. ATP + UMP <=> ADP + UDP (R00158, EC 2.7.4.22). Catalysed by uridylate kinase: Msip34_1409.
Step 2: UDP <=> UTP. ATP + UDP <=> ADP + UTP (R00156, EC 2.7.4.6). Catalysed by nucleoside-diphosphate kinase: Msip34_1720.
Step 3: UTP => CTP. ATP + UTP + Ammonia <=> ADP + Orthophosphate + CTP (R00571, EC 6.3.4.2). Catalysed by CTP synthase: Msip34_0857. Alternatively: ATP + UTP + L-Glutamine + H2O <=> ADP + Orthophosphate + CTP + L-Glutamate (R00573, EC 6.3.4.2). Catalysed by CTP synthase: Msip34_0857.
Step 4: CTP <=> CDP. ATP + CDP <=> ADP + CTP (R00570, EC 2.7.4.6). Catalysed by nucleoside-diphosphate kinase: Msip34_1720.

[Reaction sequence 5]
Step 1: IMP => N6-(1,2-Dicarboxyethyl)-AMP. GTP + IMP + L-Aspartate <=> GDP + Orthophosphate + N6-(1,2-Dicarboxyethyl)-AMP (R01135, EC 6.3.4.4). Catalysed by adenylosuccinate synthase: Msip34_1686.
Step 2: N6-(1,2-Dicarboxyethyl)-AMP => AMP. N6-(1,2-Dicarboxyethyl)-AMP <=> Fumarate + AMP (R01083, EC 4.3.2.2). Catalysed by adenylosuccinate lyase: Msip34_0992.
Step 3: AMP <=> ADP. ATP + AMP <=> 2 ADP (R00127, EC 2.7.4.3). Catalysed by adenylate kinase: Msip34_0575.
Step 4: ADP <=> ATP. ATP + NDP <=> ADP + Nucleoside triphosphate (R00331, EC 2.7.4.6). Catalysed by nucleoside-diphosphate kinase: Msip34_1720.

[Reaction sequence 6 (genes listed for only part of it)]
Step 1: AMP => IMP. Reaction R00181. No gene is listed for this step.
Step 2: IMP => Inosine. IMP + H2O <=> Inosine + Orthophosphate (R01126, EC 3.1.3.5). Catalysed by 5'/3'-nucleotidase: Msip34_0987.
Step 3: From the substrate of step 1: AMP => Adenosine. AMP + H2O <=> Adenosine + Orthophosphate (R00183, EC 3.1.3.5). Catalysed by 5'/3'-nucleotidase: Msip34_0987.
Step 4: Adenosine => Inosine. Adenosine + H2O <=> Inosine + Ammonia (R01560, EC 3.5.4.4). Catalysed by purine-nucleoside/S-methyl-5'-thioadenosine phosphorylase / adenosine deaminase: Msip34_1707.
Step 5: Inosine <=> Hypoxanthine. Inosine + Orthophosphate <=> Hypoxanthine + alpha-D-Ribose 1-phosphate (R01863, EC 2.4.2.1). Catalysed by purine-nucleoside/S-methyl-5'-thioadenosine phosphorylase / adenosine deaminase: Msip34_1707; purine/pyrimidine-nucleoside phosphorylase: Msip34_1557.
Step 6: Hypoxanthine => Xanthine. Reaction R01768 or R01769. No gene is listed for this step.
Step 7: Xanthine => Urate. Reaction R02103 or R02107. No gene is listed for this step.

[Reaction sequence 7 (genes listed for only part of it)]
Step 1: GMP => Guanosine. GMP + H2O <=> Guanosine + Orthophosphate (R01227, EC 3.1.3.5). Catalysed by 5'/3'-nucleotidase: Msip34_0987.
Step 2: Guanosine <=> Guanine. Guanosine + Orthophosphate <=> Guanine + alpha-D-Ribose 1-phosphate (R02147, EC 2.4.2.1). Catalysed by purine-nucleoside/S-methyl-5'-thioadenosine phosphorylase / adenosine deaminase: Msip34_1707; purine/pyrimidine-nucleoside phosphorylase: Msip34_1557.
Step 3: Guanine => Xanthine. Reaction R01676. No gene is listed for this step.
Step 4: Xanthine => Urate. Reaction R02103 or R02107. No gene is listed for this step.

[Further reactions]
* Adenine <=> AMP. AMP + Diphosphate <=> Adenine + 5-Phospho-alpha-D-ribose 1-diphosphate (R00190, EC 2.4.2.7). Catalysed by adenine phosphoribosyltransferase: Msip34_2450.
* Hypoxanthine => IMP. IMP + Diphosphate <=> Hypoxanthine + 5-Phospho-alpha-D-ribose 1-diphosphate (R01132, EC 2.4.2.8). Catalysed by hypoxanthine phosphoribosyltransferase: Msip34_1723.
* dGTP => Deoxyguanosine. dGTP + H2O <=> Deoxyguanosine + Triphosphate (R01856, EC 3.1.5.1). Catalysed by dGTPase: Msip34_2499.
* dGMP => Deoxyguanosine. dGMP + H2O <=> Deoxyguanosine + Orthophosphate (R01968, EC 3.1.3.5). Catalysed by 5'/3'-nucleotidase: Msip34_0987.
* Guanine => GMP. GMP + Diphosphate <=> Guanine + 5-Phospho-alpha-D-ribose 1-diphosphate (R01229, EC 2.4.2.8). Catalysed by hypoxanthine phosphoribosyltransferase: Msip34_1723.
* dGMP <=> dGDP. ATP + dGMP <=> ADP + dGDP (R02090, EC 2.7.4.8). Catalysed by guanylate kinase: Msip34_0051.
* Uracil => UMP. UMP + Diphosphate <=> Uracil + 5-Phospho-alpha-D-ribose 1-diphosphate (R00966, EC 2.4.2.9). Catalysed by pyrimidine operon attenuation protein / uracil phosphoribosyltransferase: Msip34_0628.
* UMP => Uridine. UMP + H2O <=> Uridine + Orthophosphate (R00963, EC 3.1.3.5). Catalysed by 5'/3'-nucleotidase: Msip34_0987.
* Uridine <=> Uracil. Uridine + Orthophosphate <=> Uracil + alpha-D-Ribose 1-phosphate (R01876, EC 2.4.2.2). Catalysed by purine/pyrimidine-nucleoside phosphorylase: Msip34_1557.
* CMP => Cytidine. CMP + H2O <=> Cytidine + Orthophosphate (R00511, EC 3.1.3.5). Catalysed by 5'/3'-nucleotidase: Msip34_0987.
* CMP <=> CDP. ATP + CMP <=> ADP + CDP (R00512, EC 2.7.4.25). Catalysed by CMP/dCMP kinase: Msip34_1105.
* Cytidine <=> Cytosine. Cytidine + Orthophosphate <=> Cytosine + alpha-D-Ribose 1-phosphate (R02296, EC 2.4.2.2). Catalysed by purine/pyrimidine-nucleoside phosphorylase: Msip34_1557.
* dUMP => dUDP. ATP + dUMP <=> ADP + dUDP (R02098, EC 2.7.4.9). Catalysed by dTMP kinase: Msip34_1381.
* dUMP => Deoxyuridine. dUMP + H2O <=> Deoxyuridine + Orthophosphate (R02102, EC 3.1.3.5). Catalysed by 5'/3'-nucleotidase: Msip34_0987.
* dCMP => Deoxycytidine. dCMP + H2O <=> Deoxycytidine + Orthophosphate (R01664, EC 3.1.3.5). Catalysed by 5'/3'-nucleotidase: Msip34_0987.
* dCMP <=> dCDP. ATP + dCMP <=> ADP + dCDP (R01665, EC 2.7.4.25). Catalysed by CMP/dCMP kinase: Msip34_1105.
* dCTP => dUTP. dCTP + H2O <=> dUTP + Ammonia (R02325, EC 3.5.4.13). Catalysed by dCTP deaminase: Msip34_1092.
* dTMP => Thymidine. dTMP + H2O <=> Thymidine + Orthophosphate (R01569, EC 3.1.3.5). Catalysed by 5'/3'-nucleotidase: Msip34_0987.
* Thymidine <=> Thymine. Thymidine + Orthophosphate <=> Thymine + 2-Deoxy-D-ribose 1-phosphate (R01570, EC 2.4.2.2). Catalysed by purine/pyrimidine-nucleoside phosphorylase: Msip34_1557.
* dTTP => dTMP. dTTP + H2O <=> dTMP + Diphosphate (R11323, EC 3.6.1.-). Catalysed by nucleoside triphosphate pyrophosphatase: Msip34_0618.
* Adenosine <=> AMP. ATP + Adenosine <=> ADP + AMP (R00185, EC 2.7.1.20). Catalysed by adenosine kinase: Msip34_2268.
* Adenosine <=> Adenine. Adenosine + Orthophosphate <=> Adenine + alpha-D-Ribose 1-phosphate (R01561, EC 2.4.2.1). Catalysed by purine-nucleoside/S-methyl-5'-thioadenosine phosphorylase / adenosine deaminase: Msip34_1707; purine/pyrimidine-nucleoside phosphorylase: Msip34_1557.
* Xanthine => Xanthosine 5'-phosphate. Xanthosine 5'-phosphate + Diphosphate <=> Xanthine + 5-Phospho-alpha-D-ribose 1-diphosphate (R02142, EC 2.4.2.8). Catalysed by hypoxanthine phosphoribosyltransferase: Msip34_1723.
* Xanthosine 5'-phosphate => Xanthosine. Xanthosine 5'-phosphate + H2O <=> Xanthosine + Orthophosphate (R02719, EC 3.1.3.5). Catalysed by 5'/3'-nucleotidase: Msip34_0987.
* Xanthosine <=> Xanthine. Xanthosine + Orthophosphate <=> Xanthine + alpha-D-Ribose 1-phosphate (R02297, EC 2.4.2.1). Catalysed by purine/pyrimidine-nucleoside phosphorylase: Msip34_1557.
* UTP => UMP. UTP + H2O <=> UMP + Diphosphate (R00662, EC 3.6.1.-). Catalysed by nucleoside triphosphate pyrophosphatase: Msip34_0618; UTP pyrophosphatase: Msip34_2728.
* CTP => CMP. CTP + H2O <=> CMP + Diphosphate (R00515, EC 3.6.1.-). Catalysed by nucleoside triphosphate pyrophosphatase: Msip34_0618.
* XTP => Xanthosine 5'-phosphate. XTP + H2O <=> Xanthosine 5'-phosphate + Diphosphate (R02720, EC 3.6.1.66). Catalysed by XTP/dITP diphosphohydrolase: Msip34_0046.
* dIDP <=> dITP. ATP + dIDP <=> ADP + dITP (R03530, EC 2.7.4.6). Catalysed by nucleoside-diphosphate kinase: Msip34_1720.
* dITP => 2'-Deoxyinosine 5'-phosphate. dITP + H2O <=> 2'-Deoxyinosine 5'-phosphate + Diphosphate (R03531, EC 3.6.1.66). Catalysed by XTP/dITP diphosphohydrolase: Msip34_0046.
* 2'-Deoxyinosine 5'-phosphate => Deoxyinosine. 2'-Deoxyinosine 5'-phosphate + H2O <=> Deoxyinosine + Orthophosphate (R12958, EC 3.1.3.5). Catalysed by 5'/3'-nucleotidase: Msip34_0987.
* IDP <=> ITP. ATP + IDP <=> ADP + ITP (R00722, EC 2.7.4.6). Catalysed by nucleoside-diphosphate kinase: Msip34_1720.
* dAMP <=> dADP. ATP + dAMP <=> ADP + dADP (R01547, EC 2.7.4.3). Catalysed by adenylate kinase: Msip34_0575.
* dAMP => Deoxyadenosine. dAMP + H2O <=> Deoxyadenosine + Orthophosphate (R02088, EC 3.1.3.5). Catalysed by 5'/3'-nucleotidase: Msip34_0987.

Name of this pathway: Nucleotide metabolism - Methylovorus glucosotrophus
KEGG pathway mei01232
Class: Pathway map

[Modules complete in this genome]
* Adenine ribonucleotide biosynthesis, IMP => ADP,ATP (M00049)
* Guanine ribonucleotide biosynthesis, IMP => GDP,GTP (M00050)
* Pyrimidine ribonucleotide biosynthesis, UMP => UDP/UTP,CDP/CTP (M00052)
* Deoxyribonucleotide biosynthesis, ADP/GDP/CDP/UDP => dATP/dGTP/dCTP/dUTP (M00053)
* Pyrimidine deoxyribonucleotide biosynthesis, UDP => dTTP (M00938)
